# Cardiolipin Biosynthesis CL(i-13:0/18:2(9Z,11Z)/i-15:0/i-13:0) (SMP0055107, PW056015)

Organism: Homo sapiens
Category: Disease

## Description
Cardiolipin (CL) is an important component of the inner mitochondrial membrane where it constitutes about 20% of the total lipid composition. It is essential for the optimal function of numerous enzymes that are involved in mitochondrial energy metabolism. (Wikipedia) Cardiolipin biosynthesis occurs mainly in the mitochondria, but there also exists an alternative synthesis route for CDP-diacylglycerol that takes place in the endoplasmic reticulum. This second route may supplement this pathway. All membrane-localized enzymes are coloured dark green in the image. First, dihydroxyacetone phosphate (or glycerone phosphate) from glycolysis is used by the cytosolic enzyme glycerol-3-phosphate dehydrogenase [NAD(+)] to synthesize sn-glycerol 3-phosphate. Second, the mitochondrial outer membrane enzyme glycerol-3-phosphate acyltransferase esterifies an acyl-group to the sn-1 position of sn-glycerol 3-phosphate to form 1-acyl-sn-glycerol 3-phosphate (lysophosphatidic acid or LPA). Third, the enzyme 1-acyl-sn-glycerol-3-phosphate acyltransferase converts LPA into phosphatidic acid (PA or 1,2-diacyl-sn-glycerol 3-phosphate) by esterifying an acyl-group to the sn-2 position of the glycerol backbone. PA is then transferred to the inner mitochondrial membrane to continue cardiolipin synthesis. Fourth, magnesium-dependent phosphatidate cytidylyltransferase catalyzes the conversion of PA into CDP-diacylglycerol. Fifth, CDP-diacylglycerol--glycerol-3-phosphate 3-phosphatidyltransferase synthesizes phosphatidylglycerophosphate (PGP). Sixth, phosphatidylglycerophosphatase and protein-tyrosine phosphatase dephosphorylates PGP to form phosphatidylglycerol (PG). Last, cardiolipin synthase catalyzes the synthesis of cardiolipin by transferring a phosphatidyl group from a second CDP-diacylglycerol to PG. It requires a divalent metal cation cofactor. Newly synthesized cardiolipins undergo remodeling, a process carried out by the enzyme tafazzin. A mutated tafazzin gene disrupts this post-synthetic remodeling and causes Barth syndrome (BTHS), an X-linked human disease (PMID: 16973164). BTHS patients seem to lack acyl specificity and consequently, many potential cardiolipin species can exist (PMID: 16226238).

## Proteins
Phosphatidate cytidylyltransferase 2 (CDS2, O95674); Cardiolipin synthase (CRLS1, Q9UJA2); CDP-diacylglycerol--glycerol-3-phosphate 3-phosphatidyltransferase, mitochondrial (PGS1, Q32NB8); Glycerol-3-phosphate acyltransferase 1, mitochondrial (GPAM, Q9HCL2); Glycerol-3-phosphate dehydrogenase [NAD(+)], cytoplasmic (GPD1, P21695); Phosphatidylglycerophosphatase and protein-tyrosine phosphatase 1 (PTPMT1, Q8WUK0); 1-acyl-sn-glycerol-3-phosphate acyltransferase epsilon (AGPAT5, Q9NUQ2)

## Metabolites
(9Z,11Z)-Octadecadienoyl-CoA; CDP-DG(i-13:0/18:2(9Z,11Z)); CDP-DG(i-15:0/i-13:0); CL(i-13:0/18:2(9Z,11Z)/i-15:0/i-13:0); Coenzyme A; Cytidine monophosphate; Cytidine triphosphate; Dihydroxyacetone phosphate; Glycerol 3-phosphate; Hydrogen Ion; Isotridecanoyl-CoA; LPA(i-13:0/0:0); NAD; NADH; PA(i-13:0/18:2(9Z,11Z)); PG(i-13:0/18:2(9Z,11Z)); PGP(i-13:0/18:2(9Z,11Z)); Phosphate; Pyrophosphate; Water

## Reactions and transport
1. NADH + Dihydroxyacetone phosphate + Hydrogen Ion => NAD + Glycerol 3-phosphate; catalyst: Glycerol-3-phosphate dehydrogenase [NAD(+)], cytoplasmic (GPD1)
2. Isotridecanoyl-CoA + Glycerol 3-phosphate => Coenzyme A + LPA(i-13:0/0:0); catalyst: Glycerol-3-phosphate acyltransferase 1, mitochondrial (GPAM)
3. LPA(i-13:0/0:0) + (9Z,11Z)-Octadecadienoyl-CoA => PA(i-13:0/18:2(9Z,11Z)) + Coenzyme A; catalyst: 1-acyl-sn-glycerol-3-phosphate acyltransferase epsilon (AGPAT5)
4. PA(i-13:0/18:2(9Z,11Z)) + Cytidine triphosphate => CDP-DG(i-13:0/18:2(9Z,11Z)) + Pyrophosphate; catalyst: Phosphatidate cytidylyltransferase 2 (CDS2); EC 2.7.7.41
5. CDP-DG(i-13:0/18:2(9Z,11Z)) + Glycerol 3-phosphate => Cytidine monophosphate + PGP(i-13:0/18:2(9Z,11Z)); catalyst: CDP-diacylglycerol--glycerol-3-phosphate 3-phosphatidyltransferase, mitochondrial (PGS1); EC 2.7.8.5
6. Water + PGP(i-13:0/18:2(9Z,11Z)) => PG(i-13:0/18:2(9Z,11Z)) + Phosphate; catalyst: Phosphatidylglycerophosphatase and protein-tyrosine phosphatase 1 (PTPMT1)
7. PG(i-13:0/18:2(9Z,11Z)) + CDP-DG(i-15:0/i-13:0) => CL(i-13:0/18:2(9Z,11Z)/i-15:0/i-13:0) + Cytidine monophosphate; catalyst: Cardiolipin synthase (CRLS1)

## Linked pathways
Glycolysis via Dihydroxyacetone phosphate

## References
PMID 16678169, PMID 21173190, PMID 22409430, PMID 18238778, PMID 16460752, PMID 24549054, PMID 7772607, PMID 14702039, PMID 17974005